One subsystem of KBase model GCF_000019665.1, a genome-scale metabolic model of Methylacidiphilum infernorum V4: 4 reactions and 9 genes.
The model file names no subsystems; reactions are grouped by the subsystem or pathway that their identifiers have in BiGG, VMH, KEGG or MetaCyc, so a group may be only a fragment of its pathway.

1. Biotin synthase, EC 2.8.1.6
   S-Adenosyl-L-methionine + S + Dethiobiotin => L-Methionine + H+ + BIOT + 5'-Deoxyadenosine  (cytosol)
   Genes: MINF_RS05050

2. 2C-methyl-D-erythritol 2,4 cyclodiphosphate dehydratase
   NADH + H+ + 2-C-methyl-D-erythritol2-4-cyclodiphosphate => H2O + NAD + 1-Hydroxy-2-methyl-2-butenyl 4-diphosphate  (cytosol)
   Genes: MINF_RS08720

3. thiazole phosphate synthesis
   ATP + L-Tyrosine + L-Cysteine + 1-deoxy-D-xylulose5-phosphate => H2O + CO2 + PPi + AMP + L-Alanine + 2 H+ + 4-Methyl-5--2-phosphoethyl-thiazole + 4-Hydroxy-benzylalcohol  (cytosol)
   Genes: MINF_RS05385 and MINF_RS04350 and MINF_RS04345 and MINF_RS02060 and MINF_RS10535 and MINF_RS10825 and MINF_RS02890

4. S-adenosylmethione:2-demethylmenaquinone methyltransferase
   S-Adenosyl-L-methionine + 2-Demethylmenaquinone 8 => S-Adenosyl-homocysteine + H+ + Menaquinone 8  (cytosol)

Genes: MINF_RS05050, MINF_RS08720, MINF_RS05385, MINF_RS04350, MINF_RS04345, MINF_RS02060, MINF_RS10535, MINF_RS10825, MINF_RS02890

Subsystem: Cofactor and Prosthetic Group Biosynthesis